One subsystem of L_lactis_310 (DriesClose/Validation-PaRMMoSaHN), a genome-scale metabolic model of an organism or community that the file does not name: 3 reactions and 1 gene.

1. Dimethylallyl-diphosphate:isopentenyl-diphosphate, EC 2.5.1.1
   Isopentenyldiphosphate + DMAPP ⇌ PPi + H+ + Geranyldiphosphate  (cytosol)
   Genes: MAHDIM_05035
   KEGG R01658; MetaNetX MNXR97512

2. Geranyl-diphosphate:isopentenyl-diphosphate geranyltrans-transferase, EC 2.5.1.10
   Isopentenyldiphosphate + Geranyldiphosphate → PPi + H+ + Farnesyldiphosphate  (cytosol)
   Genes: MAHDIM_05035
   KEGG R02003; MetaNetX MNXR99634

3. trans,trans-Farnesyl-diphosphate:isopentenyl-diphosphate farnesyltranstransferase, EC 2.5.1.29
   Isopentenyldiphosphate + Farnesyldiphosphate → PPi + H+ + Geranylgeranyl diphosphate  (cytosol)
   Genes: MAHDIM_05035
   KEGG R02061; MetaNetX MNXR99650

Subsystem: stellatic acid biosynthesis